Pantoea.dispersa_27_model (LanCong07/maize): Pentose phosphate pathway
Organism: Pantoea dispersa
7 reactions and 1 gene.
The model file names no subsystems; reactions are grouped by the subsystem or pathway that their identifiers have in BiGG, VMH, KEGG or MetaCyc, so a group may be only a fragment of its pathway.

reaction | equation | compartment | EC | gene rule | PMID
2-dehydro-3-deoxy-phosphogluconate aldolase | 2-Dehydro-3-deoxy-D-gluconate 6-phosphate -> Glyceraldehyde 3-phosphate + Pyruvate | cytosol | 4.1.2.14, 4.1.2.55 | - | -
Transaldolase | Glyceraldehyde 3-phosphate + Sedoheptulose 7-phosphate <-> D-Erythrose 4-phosphate + D-Fructose 6-phosphate | cytosol | 2.2.1.2 | - | -
Transketolase | D-Erythrose 4-phosphate + D-Xylulose 5-phosphate <-> D-Fructose 6-phosphate + Glyceraldehyde 3-phosphate | cytosol | 2.2.1.1 | - | -
Transketolase | Alpha-D-Ribose 5-phosphate + D-Xylulose 5-phosphate <-> Glyceraldehyde 3-phosphate + Sedoheptulose 7-phosphate | cytosol | 2.2.1.1 | - | -
Ribose-5-phosphate isomerase | Alpha-D-Ribose 5-phosphate <-> D-Ribulose 5-phosphate | cytosol | 5.3.1.6 | - | -
Ribulose 5-phosphate 3-epimerase | D-Ribulose 5-phosphate <-> D-Xylulose 5-phosphate | cytosol | 5.1.3.1 | - | -
Phosphoketolase (xylulose-5-phosphate utilizing) | Phosphate + D-Xylulose 5-phosphate -> Acetyl phosphate + Glyceraldehyde 3-phosphate + H2O | cytosol | - | bin2_fa_73 | -